A KEGG organism pathway
Organism: Burkholderia thailandensis USAMRU Malaysia #20 (Prokaryotes > Bacteria > Betaproteobacteria > Burkholderia)
The steps and any description are KEGG's general ones. This genome's genes are matched to them by orthology.
Only part of this genome's gene assignments is listed here.

Genes
xth (BTRA_1772): exodeoxyribonuclease III [K01142; EC 3.1.11.2]
xth (BTRA_424): exodeoxyribonuclease III [K01142; EC 3.1.11.2]
BTRA_680: methyladenine glycosylase family protein [K01246; EC 3.2.2.20]
BTRA_1906: hhH-GPD superbase excision DNA repair family protein [K01247; EC 3.2.2.21]
BTRA_456: alkA N-terminal domain protein [K01247; EC 3.2.2.21]
ligA (BTRA_1987): DNA ligase, NAD-dependent [K01972; EC 6.5.1.2]
polA (BTRA_5662): DNA polymerase I family protein [K02335; EC 2.7.7.7]
mutY (BTRA_99): A\/G-specific adenine glycosylase [K03575; EC 3.2.2.31]
ung (BTRA_984): uracil-DNA glycosylase [K03648; EC 3.2.2.27]
recJ (BTRA_1810): single-stranded-DNA-specific exonuclease RecJ [K07462; EC 3.1.-.-]
mutM (BTRA_100): formamidopyrimidine-DNA glycosylase [K10563; EC 3.2.2.23, 4.2.99.18]
nth (BTRA_3036): endonuclease III [K10773; EC 3.2.2.-, 4.2.99.18]
BTRA_1968: uracil-DNA glycosylase, 4 family protein [K21929; EC 3.2.2.27]

This pathway is Base excision repair - Burkholderia thailandensis USAMRU Malaysia #20.
KEGG pathway bthm03410
Class: Genetic Information Processing > Replication and repair

Base excision repair (BER) is the predominant DNA damage repair pathway for the processing of small base lesions, derived from oxidation and alkylation damages. BER is normally defined as DNA repair initiated by lesion-specific DNA glycosylases and completed by either of the two sub-pathways: short-patch BER where only one nucleotide is replaced and long-patch BER where 2-13 nucleotides are replaced. Each sub-pathway of BER relies on the formation of protein complexes that assemble at the site of the DNA lesion and facilitate repair in a coordinated fashion. This process of complex formation appears to provide an increase in specificity and efficiency to the BER pathway, thereby facilitating the maintenance of genome integrity by preventing the accumulation of highly toxic repair intermediates.
